# Cardiolipin Biosynthesis CL(12:0/i-12:0/i-18:0/i-19:0) (SMP0193077)

Organism: Homo sapiens
Category: Metabolite Pathway / Metabolic

## Description
Cardiolipin (CL) is an important component of the inner mitochondrial membrane where it constitutes about 20% of the total lipid composition. It is essential for the optimal function of numerous enzymes that are involved in mitochondrial energy metabolism (Wikipedia). Cardiolipin biosynthesis occurs mainly in the mitochondria, but there also exists an alternative synthesis route for CDP-diacylglycerol that takes place in the endoplasmic reticulum. This second route may supplement this pathway. All membrane-localized enzymes are coloured dark green in the image. First, dihydroxyacetone phosphate (or glycerone phosphate) from glycolysis is used by the cytosolic enzyme glycerol-3-phosphate dehydrogenase [NAD(+)] to synthesize sn-glycerol 3-phosphate. Second, the mitochondrial outer membrane enzyme glycerol-3-phosphate acyltransferase esterifies an acyl-group to the sn-1 position of sn-glycerol 3-phosphate to form 1-acyl-sn-glycerol 3-phosphate (lysophosphatidic acid or LPA). Third, the enzyme 1-acyl-sn-glycerol-3-phosphate acyltransferase converts LPA into phosphatidic acid (PA or 1,2-diacyl-sn-glycerol 3-phosphate) by esterifying an acyl-group to the sn-2 position of the glycerol backbone. PA is then transferred to the inner mitochondrial membrane to continue cardiolipin synthesis. Fourth, magnesium-dependent phosphatidate cytidylyltransferase catalyzes the conversion of PA into CDP-diacylglycerol. Fifth, CDP-diacylglycerol--glycerol-3-phosphate 3-phosphatidyltransferase synthesizes phosphatidylglycerophosphate (PGP). Sixth, phosphatidylglycerophosphatase and protein-tyrosine phosphatase dephosphorylates PGP to form phosphatidylglycerol (PG). Last, cardiolipin synthase catalyzes the synthesis of cardiolipin by transferring a phosphatidyl group from a second CDP-diacylglycerol to PG. It requires a divalent metal cation cofactor.

## Reactions among these elements
1. Dihydroxyacetone phosphate + NADH => Glycerol 3-phosphate + NAD; catalyst: Glycerol-3-phosphate dehydrogenase [NAD(+)], cytoplasmic (GPD1)
2. Lauroyl-CoA + Glycerol 3-phosphate => Coenzyme A + LysoPA(12:0/0:0); catalyst: Glycerol-3-phosphate acyltransferase (GPAM), glycerol-3-phosphate acyltransferase

## Proteins
Glycerol-3-phosphate dehydrogenase [NAD(+)], cytoplasmic (GPD1, P21695); 1-Acyl-sn-glycerol-3-phosphate acyltransferase epsilon (AGPAT5, Q9NUQ2); Phosphatidate cytidylyltransferase 2 (CDS2, O95674); CDP-diacylglycerol--glycerol-3-phosphate 3-phosphatidyltransferase, mitochondrial (PGS1, Q32NB8); Phosphatidylglycerophosphatase and protein-tyrosine phosphatase 1 (PTPMT1, Q8WUK0); Cardiolipin synthase (CRLS1, Q9UJA2); Glycerol-3-phosphate acyltransferase

## Genes in the diagram
GPAM

## Metabolites
CDP-DG(i-18:0/i-19:0); Coenzyme A; Cytidine monophosphate; Cytidine triphosphate; Dihydroxyacetone phosphate; Glycerol 3-phosphate; Hydrogen Ion; Isododecanoyl-CoA; Lauroyl-CoA; LysoPA(12:0/0:0); NAD; NADH; PG(16:0/16:0); Phosphate; Pyrophosphate; Water

## References
PMID 16678169, PMID 21173190, PMID 22409430, PMID 18238778, PMID 16460752, PMID 24549054, PMID 7772607, PMID 14702039, PMID 17974005